# Caprolactam degradation - Erwinia amylovora CFBP1430
KEGG pathway eam00930
Organism: Erwinia amylovora CFBP1430 (Prokaryotes > Bacteria > Enterobacteria > Erwinia)
Projected from a reference pathway through KEGG orthologs, so not all of it need apply to this organism.
Class: Metabolism > Xenobiotics biodegradation and metabolism

## Reactions
- epsilon-Caprolactone => 6-Hydroxyhexanoic acid. epsilon-Caprolactone + H2O <=> 6-Hydroxyhexanoic acid (R03751, EC 3.1.1.17). Catalysed by gluconolactonase: gnl (EAMY_3566).
- 5-Carboxy-2-pentenoyl-CoA => (3S)-3-Hydroxyadipyl-CoA. 5-Carboxy-2-pentenoyl-CoA + H2O <=> (3S)-3-Hydroxyadipyl-CoA (R06942, EC 4.2.1.17). Catalysed by 3-hydroxyacyl-CoA dehydrogenase / enoyl-CoA hydratase / 3-hydroxybutyryl-CoA epimerase: fadJ (EAMY_2433); 3-hydroxyacyl-CoA dehydrogenase / enoyl-CoA hydratase / 3-hydroxybutyryl-CoA epimerase / enoyl-CoA isomerase: fadB (EAMY_0223).
- (3S)-3-Hydroxyadipyl-CoA => 3-Oxoadipyl-CoA. (3S)-3-Hydroxyadipyl-CoA + NAD+ <=> 3-Oxoadipyl-CoA + NADH + H+ (R06941, EC 1.1.1.35). Catalysed by 3-hydroxyacyl-CoA dehydrogenase / enoyl-CoA hydratase / 3-hydroxybutyryl-CoA epimerase: fadJ; 3-hydroxyacyl-CoA dehydrogenase / enoyl-CoA hydratase / 3-hydroxybutyryl-CoA epimerase / enoyl-CoA isomerase: fadB.
